One subsystem of AGORA2 Bacillus cereus H3081 97, a genome-scale metabolic model of Bacillus cereus H3081 97, version 2.01: 3 reactions and 8 genes.

1. geranyl-diphosphate diphosphate-lyase [(3R)-linalool-forming]
   Geranyl diphosphate + H2O <=> (3R)-Linalool + Diphosphate  (cytosol)
   Genes: WP_000684765.1 or BCH308197_RS06670

2. geranial:NAD+ oxidoreductase
   H2O + NAD+ + trans-Citral <=> Geranic acid + 2 H+ + NADH  (cytosol)
   Genes: BCH308197_RS02420 or WP_001290627.1 or BCH308197_RS24755 or WP_000414848.1

3. 3-hydroxy-5-methylhex-4-enoyl-CoA:NAD+ oxidoreductase
   3-Hydroxy-5-methylhex-4-enoyl-CoA + NAD+ <=> 5-Methyl-3-oxo-4-hexenoyl-CoA + H+ + NADH  (cytosol)
   Genes: WP_000486346.1 or BCH308197_RS15025

Subsystem: Geraniol degradation